assimilatory sulfate reduction III in an organism or community that the file does not name
Subsystem of akk_GCF_000020225.1 (Zhangjyfree/fast-mic-manuscript), a genome-scale metabolic model of an organism or community that the file does not name. It holds 5 reactions and 4 genes.

1. ATP:sulfate adenylyltransferase (rxn00379_c0), EC 2.7.7.4
   ATP + Sulfate ⇌ PPi + APS  (cytosol)
   Genes: NC_010655_1_1300 and NC_010655_1_1301

2. AMP,sulfite:thioredoxin-disulfide oxidoreductase(adenosine-5'-phosphosulfate-forming) (rxn05256_c0), EC 1.8.4.10
   APS + trdrd → H+ + AMP + Sulfite + trdox  (cytosol)
   Genes: NC_010655_1_1302

3. hydrogen-sulfide:NADP+ oxidoreductase (rxn00623_c0), EC 1.8.1.2
   3 H+ + 3 NADPH + Sulfite → 3 H2O + 3 NADP + H2S  (cytosol)
   Genes: NC_010655_1_1296

4. Hydrogen selenide:NADP+ oxidoreductase (rxn02570_c0), EC 1.8.1.2
   3 H2O + 4 NADP + Selenide ⇌ 2 H+ + 4 NADPH + Selenite  (cytosol)
   Genes: NC_010655_1_1296

5. ATP:selenate adenylyltransferase (rxn03373_c0), EC 2.7.7.4
   ATP + Selenate → PPi + H+ + Adenylylselenate  (cytosol)
   Genes: NC_010655_1_1300 and NC_010655_1_1301

Genes: NC_010655_1_1300, NC_010655_1_1301, NC_010655_1_1296, NC_010655_1_1302